SGB_010 (petemeng/metagenomics-best-practices): glutaminyl-tRNAgln biosynthesis via transamidation
Organism: an organism or community that the file does not name
5 reactions and 2 genes.

1. L-Glutamine amidohydrolase, EC 3.5.1.38, 3.5.1.2
   H2O + L-Glutamine -> NH3 + L-Glutamate  (cytosol)
   Genes: SGB_010__k141_7626_201

2. L-Glutamate:tRNA(Glu) ligase (AMP-forming), EC 6.1.1.17
   ATP + L-Glutamate + tRNA-Glu -> PPi + H+ + AMP + L-Glutamyl-tRNA-Glu  (cytosol)
   Genes: SGB_010__k141_52250_20

3. L-Asparagine amidohydrolase, EC 3.5.1.38, 3.5.1.2
   H2O + L-Asparagine -> NH3 + L-Aspartate  (cytosol)
   Genes: SGB_010__k141_7626_201

4. L-Aspartate ammonia-lyase, EC 3.5.1.38, 3.5.1.2
   L-Aspartate -> NH3 + Fumarate  (cytosol)
   Genes: SGB_010__k141_7626_201

5. D-Glutamine amidohydrolase, EC 3.5.1.38, 3.5.1.2
   H2O + D-Glutamine -> NH3 + D-Glutamate  (cytosol)
   Genes: SGB_010__k141_7626_201